Pathway: Metabolic pathways - Pseudoduganella plicata (part 4 of 8)
KEGG pathway mpli01100
Organism: Pseudoduganella plicata (Prokaryotes > Bacteria > Betaproteobacteria > Pseudoduganella)
The steps and any description are KEGG's general ones. This genome's genes are matched to them by orthology.

## KDO2-lipid A biosynthesis, Raetz pathway, LpxL-LpxM type (module M00060, partly present)
Step 2: UDP-3-O-(3-hydroxytetradecanoyl)-N-acetylglucosamine <=> UDP-3-O-(3-hydroxytetradecanoyl)-D-glucosamine. UDP-3-O-(3-hydroxytetradecanoyl)-N-acetylglucosamine + H2O <=> UDP-3-O-(3-hydroxytetradecanoyl)-D-glucosamine + Acetate (R04587, EC 3.5.1.108). Catalysed by UDP-3-O-[3-hydroxymyristoyl] N-acetylglucosamine deacetylase: E1742_21075.
Step 3: UDP-3-O-(3-hydroxytetradecanoyl)-D-glucosamine <=> UDP-2,3-bis(3-hydroxytetradecanoyl)glucosamine. UDP-3-O-(3-hydroxytetradecanoyl)-D-glucosamine + (3R)-3-Hydroxytetradecanoyl-[acyl-carrier protein] <=> UDP-2,3-bis(3-hydroxytetradecanoyl)glucosamine + Acyl-carrier protein (R04550, EC 2.3.1.191). Catalysed by UDP-3-O-[3-hydroxymyristoyl] glucosamine N-acyltransferase: lpxD (E1742_04845).
Step 4: UDP-2,3-bis(3-hydroxytetradecanoyl)glucosamine <=> Lipid X. UDP-2,3-bis(3-hydroxytetradecanoyl)glucosamine + H2O <=> UMP + Lipid X (R04549, EC 3.6.1.54). Catalysed by UDP-2,3-diacylglucosamine hydrolase: E1742_26000.
Step 5: UDP-2,3-bis(3-hydroxytetradecanoyl)glucosamine + Lipid X <=> Lipid A disaccharide. UDP-2,3-bis(3-hydroxytetradecanoyl)glucosamine + Lipid X <=> UDP + Lipid A disaccharide (R04606, EC 2.4.1.182). Catalysed by lipid-A-disaccharide synthase: lpxB (E1742_04830).
Step 6: Lipid A disaccharide <=> 2,3,2'3'-Tetrakis(3-hydroxytetradecanoyl)-D-glucosaminyl-1,6-beta-D-glucosamine 1,4'-bisphosphate. ATP + Lipid A disaccharide <=> ADP + 2,3,2'3'-Tetrakis(3-hydroxytetradecanoyl)-D-glucosaminyl-1,6-beta-D-glucosamine 1,4'-bisphosphate (R04657, EC 2.7.1.130). Catalysed by tetraacyldisaccharide 4'-kinase: E1742_23240.
Step 7: 2,3,2'3'-Tetrakis(3-hydroxytetradecanoyl)-D-glucosaminyl-1,6-beta-D-glucosamine 1,4'-bisphosphate <=> 3-Deoxy-D-manno-octulosonyl-lipid IV(A). 2,3,2'3'-Tetrakis(3-hydroxytetradecanoyl)-D-glucosaminyl-1,6-beta-D-glucosamine 1,4'-bisphosphate + CMP-3-deoxy-D-manno-octulosonate <=> 3-Deoxy-D-manno-octulosonyl-lipid IV(A) + CMP (R04658, EC 2.4.99.12). Catalysed by 3-deoxy-D-manno-octulosonic-acid transferase: E1742_12040.
Step 8: 3-Deoxy-D-manno-octulosonyl-lipid IV(A) <=> KDO2-lipid IVA. 3-Deoxy-D-manno-octulosonyl-lipid IV(A) + CMP-3-deoxy-D-manno-octulosonate <=> KDO2-lipid IVA + CMP (R05074, EC 2.4.99.13). Catalysed by 3-deoxy-D-manno-octulosonic-acid transferase: E1742_12040.
Step 9: KDO2-lipid IVA <=> Lauroyl-KDO2-lipid IV(A). Dodecanoyl-[acyl-carrier protein] + KDO2-lipid IVA <=> Lauroyl-KDO2-lipid IV(A) + Acyl-carrier protein (R05146, EC 2.3.1.241). Catalysed by Kdo2-lipid IVA lauroyltransferase/acyltransferase: E1742_18005, E1742_18010.
Step 10: Lauroyl-KDO2-lipid IV(A) <=> KDO2-lipid A. Reaction R05075. No gene is listed for this step.

## Pentose phosphate pathway (Pentose phosphate cycle) (module M00004, partly present)
Step 1: beta-D-Glucose 6-phosphate <=> D-Glucono-1,5-lactone 6-phosphate. beta-D-Glucose 6-phosphate + NADP+ <=> D-Glucono-1,5-lactone 6-phosphate + NADPH + H+ (R02736, EC 1.1.1.363, 1.1.1.49). Catalysed by glucose-6-phosphate 1-dehydrogenase: zwf (E1742_09540). Alternatively: beta-D-Glucose 6-phosphate + NAD+ <=> D-Glucono-1,5-lactone 6-phosphate + NADH + H+ (R10907, EC 1.1.1.363). Catalysed by glucose-6-phosphate 1-dehydrogenase: zwf.
Step 2: D-Glucono-1,5-lactone 6-phosphate <=> 6-Phospho-D-gluconate. Reaction R02035. No gene is listed for this step.
Step 3: 6-Phospho-D-gluconate <=> D-Ribulose 5-phosphate. Reaction R01528 or R10221. No gene is listed for this step.
Step 4: D-Ribulose 5-phosphate <=> D-Xylulose 5-phosphate. Reaction R01529 (E1742_19705), as in step 4 of module M00007.
Step 5: From the product of step 3: D-Ribulose 5-phosphate <=> D-Ribose 5-phosphate. Reaction R01056 (rpiA), as in step 5 of module M00007.
Step 6: D-Ribose 5-phosphate + D-Xylulose 5-phosphate <=> Sedoheptulose 7-phosphate + D-Glyceraldehyde 3-phosphate. Reaction R01641 (tkt), as in step 3 of module M00007.
Step 7: Sedoheptulose 7-phosphate + D-Glyceraldehyde 3-phosphate <=> D-Erythrose 4-phosphate + D-Fructose 6-phosphate. Reaction R08575 (tal), as in step 2 of module M00007.
Step 8: D-Erythrose 4-phosphate + D-Xylulose 5-phosphate <=> D-Fructose 6-phosphate + D-Glyceraldehyde 3-phosphate. Reaction R01067 (tkt), as in step 1 of module M00007.
Step 9: D-Fructose 6-phosphate <=> alpha-D-Glucose 6-phosphate. Reaction R13199 (E1742_09530), as in step 2 of module M00001.
Step 10: alpha-D-Glucose 6-phosphate <=> beta-D-Glucose 6-phosphate (R02739, EC 5.1.3.15, 5.3.1.9). Catalysed by glucose-6-phosphate 1-epimerase: E1742_11820; glucose-6-phosphate isomerase: E1742_09530.

## Methionine biosynthesis, aspartate => homoserine => methionine (module M00017, partly present)
Step 1: L-Aspartate <=> 4-Phospho-L-aspartate. Reaction R00480 (E1742_00025), as in step 1 of module M00016.
Step 2: 4-Phospho-L-aspartate <=> L-Aspartate 4-semialdehyde. Reaction R02291 (asd), as in step 2 of module M00016.
Step 3: L-Aspartate 4-semialdehyde <=> L-Homoserine. Reaction R01773 (E1742_08705), as in step 3 of module M00018. Alternatively: Reaction R01775 (E1742_08705), as in step 3 of module M00018.
Step 4: L-Homoserine <=> O-Succinyl-L-homoserine. Succinyl-CoA + L-Homoserine <=> CoA + O-Succinyl-L-homoserine (R01777, EC 2.3.1.46). Catalysed by homoserine O-acetyltransferase/O-succinyltransferase: E1742_20005.
Step 5: O-Succinyl-L-homoserine <=> L-Cystathionine. Reaction R03260. No gene is listed for this step.
Step 6: From the product of step 3: L-Homoserine <=> O-Phospho-L-homoserine. Reaction R01771 (E1742_20505), as in step 4 of module M00018.
Step 7: O-Phospho-L-homoserine <=> L-Cystathionine. Reaction R13363. No gene is listed for this step.
Step 8: L-Cystathionine <=> L-Homocysteine. L-Cystathionine + H2O <=> L-Homocysteine + Ammonia + Pyruvate (R01286, EC 4.4.1.13). Catalysed by cysteine-S-conjugate beta-lyase: E1742_01690.
Step 9: L-Homocysteine <=> L-Methionine. 5-Methyltetrahydrofolate + L-Homocysteine <=> Tetrahydrofolate + L-Methionine (R00946, EC 2.1.1.13). Catalysed by 5-methyltetrahydrofolate--homocysteine methyltransferase: metH (E1742_20210). Alternatively: 5-Methyltetrahydropteroyltri-L-glutamate + L-Homocysteine <=> Tetrahydropteroyltri-L-glutamate + L-Methionine (R04405, EC 2.1.1.14). Catalysed by 5-methyltetrahydropteroyltriglutamate--homocysteine methyltransferase: metE (E1742_15415).

## Reductive citrate cycle (Arnon-Buchanan cycle) (module M00173, partly present)
Step 1: Acetyl-CoA <=> Pyruvate. Reaction R01196 or R10866. No gene is listed for this step.
Step 2: Pyruvate <=> Phosphoenolpyruvate. ATP + Pyruvate + H2O <=> AMP + Phosphoenolpyruvate + Orthophosphate (R00199, EC 2.7.9.2). Catalysed by pyruvate, water dikinase: ppsA (E1742_04785).
Step 3: Phosphoenolpyruvate <=> Oxaloacetate. Orthophosphate + Oxaloacetate <=> H2O + Phosphoenolpyruvate + CO2 (R00345, EC 4.1.1.31). Catalysed by phosphoenolpyruvate carboxylase: E1742_25015.
Step 4: Oxaloacetate <=> (S)-Malate. Reaction R00342 (E1742_08430), as in step 10 of module M00009.
Step 5: (S)-Malate <=> Fumarate. Reaction R01082 (E1742_22225, fumC), as in step 9 of module M00009.
Step 6: Fumarate <=> Succinate. Reaction R02164 (E1742_08410, E1742_08405, sdhC, sdhD), as in step 8 of module M00009.
Step 7: Succinate <=> Succinyl-CoA. Reaction R00405 (sucD, sucC), as in step 7 of module M00009.
Step 8: Succinyl-CoA <=> 2-Oxoglutarate. Reaction R01197. No gene is listed for this step.
Step 9: 2-Oxoglutarate <=> Isocitrate. Reaction R00267 (E1742_23580, E1742_23590), as in step 3 of module M00009.
Step 10: Isocitrate <=> cis-Aconitate. Reaction R01900 (acnA), as in step 2 of module M00009.
Step 11: cis-Aconitate <=> Citrate. Reaction R01325 (acnA), as in step 2 of module M00009.
Step 12: Citrate <=> (3S)-Citryl-CoA. Reaction R01322. No gene is listed for this step.
Step 13: (3S)-Citryl-CoA <=> Oxaloacetate + Acetyl-CoA. Reaction R00354. No gene is listed for this step.

## Photorespiration (module M00532, partly present)
Step 1: D-Ribulose 1,5-bisphosphate <=> 2-Phosphoglycolate + 3-Phospho-D-glycerate. Reaction R03140. No gene is listed for this step.
Step 2: 2-Phosphoglycolate <=> Glycolate. 2-Phosphoglycolate + H2O <=> Glycolate + Orthophosphate (R01334, EC 3.1.3.18). Catalysed by phosphoglycolate phosphatase: E1742_10060, E1742_14505, E1742_19700.
Step 3: Glycolate + Oxygen <=> Glyoxylate + Hydrogen peroxide (R00475, EC 1.1.3.15). Catalysed by glycolate dehydrogenase FAD-linked subunit: E1742_20600; glycolate dehydrogenase iron-sulfur subunit: glcF (E1742_20610).
Step 4: Hydrogen peroxide => Oxygen. 2 Hydrogen peroxide <=> Oxygen + 2 H2O (R00009, EC 1.11.1.6). Catalysed by catalase: E1742_01265, E1742_08480, E1742_11015, E1742_13610.
Step 5: From the product of step 3: Glyoxylate + L-Glutamate <=> 2-Oxoglutarate + Glycine. Glycine + 2-Oxoglutarate <=> Glyoxylate + L-Glutamate (R00372, EC 2.6.1.44, 2.6.1.-). Catalysed by alanine-glyoxylate transaminase / serine-glyoxylate transaminase / serine-pyruvate transaminase: E1742_24875; 2-aminoadipate transaminase: E1742_07090.
  Alternative to step 5: Glyoxylate <=> Glycine. L-Alanine + Glyoxylate <=> Pyruvate + Glycine (R00369, EC 2.6.1.44, 2.6.1.-). Catalysed by alanine-glyoxylate transaminase / serine-glyoxylate transaminase / serine-pyruvate transaminase: E1742_24875; 2-aminoadipate transaminase: E1742_07090.
Step 6: Glycine <=> L-Serine. 5,10-Methylenetetrahydrofolate + Glycine + H2O <=> Tetrahydrofolate + L-Serine (R00945, EC 2.1.2.1). Catalysed by glycine hydroxymethyltransferase: E1742_24225.
Step 7: L-Serine + Glyoxylate <=> Hydroxypyruvate + Glycine (R00588, EC 2.6.1.45). Catalysed by alanine-glyoxylate transaminase / serine-glyoxylate transaminase / serine-pyruvate transaminase: E1742_24875.
Step 8: Hydroxypyruvate <=> D-Glycerate. D-Glycerate + NAD+ <=> Hydroxypyruvate + NADH + H+ (R01388, EC 1.1.1.29, 1.1.1.81). Catalysed by glycerate dehydrogenase: E1742_00460; glyoxylate/hydroxypyruvate reductase: E1742_16545. Alternatively: D-Glycerate + NADP+ <=> Hydroxypyruvate + NADPH + H+ (R01392, EC 1.1.1.79, 1.1.1.81). Catalysed by glyoxylate/hydroxypyruvate reductase: E1742_16545.
Step 9: D-Glycerate <=> 3-Phospho-D-glycerate. Reaction R01514. No gene is listed for this step.
Step 10: From the product of step 7: Glycine <=> Ammonia. Reaction R01221 (gcvP, lpdA, E1742_16975, gcvT, gcvH), as in step 4 of module M00621.

## Pimeloyl-ACP biosynthesis, BioC-BioH pathway, malonyl-ACP => pimeloyl-ACP (module M00572, partly present)
Step 1: Malonyl-[acyl-carrier protein] <=> Malonyl-[acp] methyl ester. S-Adenosyl-L-methionine + Malonyl-[acyl-carrier protein] <=> S-Adenosyl-L-homocysteine + Malonyl-[acp] methyl ester (R09543, EC 2.1.1.197). Catalysed by malonyl-CoA O-methyltransferase: E1742_20695.
Step 2: Malonyl-[acp] methyl ester <=> 3-Ketoglutaryl-[acp] methyl ester. Malonyl-[acp] methyl ester + Malonyl-[acyl-carrier protein] <=> 3-Ketoglutaryl-[acp] methyl ester + CO2 + Acyl-carrier protein (R10115, EC 2.3.1.179, 2.3.1.41). Catalysed by 3-oxoacyl-[acyl-carrier-protein] synthase I: E1742_21165; 3-oxoacyl-[acyl-carrier-protein] synthase II: fabF.
Step 3: 3-Ketoglutaryl-[acp] methyl ester <=> 3-Hydroxyglutaryl-[acp] methyl ester. 3-Ketoglutaryl-[acp] methyl ester + NADPH + H+ <=> 3-Hydroxyglutaryl-[acp] methyl ester + NADP+ (R10116, EC 1.1.1.100). Catalysed by 3-oxoacyl-[acyl-carrier protein] reductase: E1742_00135, fabG, E1742_13960, E1742_23205.
Step 4: 3-Hydroxyglutaryl-[acp] methyl ester <=> Enoylglutaryl-[acp] methyl ester. 3-Hydroxyglutaryl-[acp] methyl ester <=> Enoylglutaryl-[acp] methyl ester + H2O (R10117, EC 4.2.1.59). Catalysed by 3-hydroxyacyl-[acyl-carrier-protein] dehydratase: fabZ, E1742_21155.
Step 5: Enoylglutaryl-[acp] methyl ester <=> Glutaryl-[acp] methyl ester. Enoylglutaryl-[acp] methyl ester + NADPH + H+ <=> Glutaryl-[acp] methyl ester + NADP+ (R10118, EC 1.3.1.10). Catalysed by enoyl-[acyl-carrier protein] reductase I: fabI.
Step 6: Glutaryl-[acp] methyl ester <=> 3-Ketopimeloyl-[acp] methyl ester. Glutaryl-[acp] methyl ester + Malonyl-[acyl-carrier protein] <=> 3-Ketopimeloyl-[acp] methyl ester + CO2 + Acyl-carrier protein (R10119, EC 2.3.1.179, 2.3.1.41). Catalysed by 3-oxoacyl-[acyl-carrier-protein] synthase I: E1742_21165; 3-oxoacyl-[acyl-carrier-protein] synthase II: fabF.
Step 7: 3-Ketopimeloyl-[acp] methyl ester <=> 3-Hydroxypimeloyl-[acp] methyl ester. 3-Ketopimeloyl-[acp] methyl ester + NADPH + H+ <=> 3-Hydroxypimeloyl-[acp] methyl ester + NADP+ (R10120, EC 1.1.1.100). Catalysed by 3-oxoacyl-[acyl-carrier protein] reductase: E1742_00135, fabG, E1742_13960, E1742_23205.
Step 8: 3-Hydroxypimeloyl-[acp] methyl ester <=> Enoylpimeloyl-[acp] methyl ester. 3-Hydroxypimeloyl-[acp] methyl ester <=> Enoylpimeloyl-[acp] methyl ester + H2O (R10121, EC 4.2.1.59). Catalysed by 3-hydroxyacyl-[acyl-carrier-protein] dehydratase: fabZ, E1742_21155.
Step 9: Enoylpimeloyl-[acp] methyl ester <=> Pimeloyl-[acyl-carrier protein] methyl ester. Enoylpimeloyl-[acp] methyl ester + NADPH + H+ <=> Pimeloyl-[acyl-carrier protein] methyl ester + NADP+ (R10122, EC 1.3.1.10). Catalysed by enoyl-[acyl-carrier protein] reductase I: fabI.
Step 10: Pimeloyl-[acyl-carrier protein] methyl ester <=> Pimeloyl-[acyl-carrier protein]. Reaction R09725. No gene is listed for this step.

## Cobalamin biosynthesis, anaerobic, uroporphyrinogen III => sirohydrochlorin => cobyrinate a,c-diamide (module M00924, partly present)
Step 1: Uroporphyrinogen III <=> Precorrin 2. 2 S-Adenosyl-L-methionine + Uroporphyrinogen III <=> 2 S-Adenosyl-L-homocysteine + Precorrin 2 (R03194, EC 2.1.1.107). Catalysed by uroporphyrin-III C-methyltransferase: cobA (E1742_23750); uroporphyrin-III C-methyltransferase: E1742_25030.
Step 2: Precorrin 2 <=> Sirohydrochlorin. Reaction R03947. No gene is listed for this step.
Step 3: Sirohydrochlorin <=> Cobalt-sirohydrochlorin. Sirohydrochlorin + Cobalt ion <=> Cobalt-sirohydrochlorin + 2 H+ (R05807, EC 4.99.1.3). Catalysed by sirohydrochlorin cobaltochelatase: E1742_23720.
Step 4: Cobalt-sirohydrochlorin <=> Cobalt-factor III. Cobalt-sirohydrochlorin + S-Adenosyl-L-methionine <=> Cobalt-factor III + S-Adenosyl-L-homocysteine (R05808, EC 2.1.1.151). Catalysed by precorrin-2/cobalt-factor-2 C20-methyltransferase: cobI (E1742_01355).
Step 5: Cobalt-factor III <=> Cobalt-precorrin 4. Reaction R11580. No gene is listed for this step.
Step 6: Cobalt-precorrin 4 <=> Cobalt-precorrin 5A. Cobalt-precorrin 4 + S-Adenosyl-L-methionine <=> Cobalt-precorrin 5A + S-Adenosyl-L-homocysteine (R05810, EC 2.1.1.271). Catalysed by precorrin-4/cobalt-precorrin-4 C11-methyltransferase: cobM (E1742_01360).
Step 7: Cobalt-precorrin 5A <=> Cobalt-precorrin 5B. Cobalt-precorrin 5A + H2O <=> Cobalt-precorrin 5B + Acetaldehyde (R07772, EC 3.7.1.12). Catalysed by cobalt-precorrin 5A hydrolase: E1742_01365.
Step 8: Cobalt-precorrin 5B <=> Cobalt-precorrin 6. Cobalt-precorrin 5B + S-Adenosyl-L-methionine <=> Cobalt-precorrin 6 + S-Adenosyl-L-homocysteine (R07773, EC 2.1.1.195). Catalysed by cobalt-precorrin-5B (C1)-methyltransferase: cbiD (E1742_01350).
Step 9: Cobalt-precorrin 6 <=> Cobalt-dihydro-precorrin 6. Reaction R05812. No gene is listed for this step.
Step 10: Cobalt-dihydro-precorrin 6 <=> Cobalt-precorrin 7. Reaction R07774. No gene is listed for this step.
Step 11: Cobalt-precorrin 7 <=> Cobalt-precorrin 8. Cobalt-precorrin 7 + S-Adenosyl-L-methionine <=> Cobalt-precorrin 8 + S-Adenosyl-L-homocysteine (R07775, EC 2.1.1.289). Catalysed by cobalt-precorrin-7 (C5)-methyltransferase: E1742_01340.
Step 12: Cobalt-precorrin 8 <=> Cobyrinate (R05814, EC 5.4.99.60). Catalysed by precorrin-8X/cobalt-precorrin-8 methylmutase: E1742_01345.
Step 13: Cobyrinate <=> Cob(II)yrinate a,c diamide. Cobyrinate + 2 L-Glutamine + 2 ATP + 2 H2O <=> Cob(II)yrinate a,c diamide + 2 L-Glutamate + 2 ADP + 2 Orthophosphate (R05815, EC 6.3.5.11). Catalysed by cobyrinic acid a,c-diamide synthase: E1742_19790.

## C5 isoprenoid biosynthesis, non-mevalonate pathway (module M00096, partly present)
Step 1: D-Glyceraldehyde 3-phosphate + Pyruvate <=> 1-Deoxy-D-xylulose 5-phosphate. Pyruvate + D-Glyceraldehyde 3-phosphate <=> 1-Deoxy-D-xylulose 5-phosphate + CO2 (R05636, EC 2.2.1.7). Catalysed by 1-deoxy-D-xylulose-5-phosphate synthase: E1742_20565.
Step 2: 1-Deoxy-D-xylulose 5-phosphate <=> 2-C-Methyl-D-erythritol 4-phosphate. 2-C-Methyl-D-erythritol 4-phosphate + NADP+ <=> 1-Deoxy-D-xylulose 5-phosphate + NADPH + H+ (R05688, EC 1.1.1.267). Catalysed by 1-deoxy-D-xylulose-5-phosphate reductoisomerase: E1742_04865.
Step 3: 2-C-Methyl-D-erythritol 4-phosphate <=> 4-(Cytidine 5'-diphospho)-2-C-methyl-D-erythritol. 2-C-Methyl-D-erythritol 4-phosphate + CTP <=> 4-(Cytidine 5'-diphospho)-2-C-methyl-D-erythritol + Diphosphate (R05633, EC 2.7.7.60). Catalysed by 2-C-methyl-D-erythritol 4-phosphate cytidylyltransferase: E1742_07565.
Step 4: 4-(Cytidine 5'-diphospho)-2-C-methyl-D-erythritol <=> 2-Phospho-4-(cytidine 5'-diphospho)-2-C-methyl-D-erythritol. 4-(Cytidine 5'-diphospho)-2-C-methyl-D-erythritol + ATP <=> 2-Phospho-4-(cytidine 5'-diphospho)-2-C-methyl-D-erythritol + ADP (R05634, EC 2.7.1.148). Catalysed by 4-diphosphocytidyl-2-C-methyl-D-erythritol kinase: ispE (E1742_18765).
Step 5: 2-Phospho-4-(cytidine 5'-diphospho)-2-C-methyl-D-erythritol <=> 2-C-Methyl-D-erythritol 2,4-cyclodiphosphate. 2-Phospho-4-(cytidine 5'-diphospho)-2-C-methyl-D-erythritol <=> 2-C-Methyl-D-erythritol 2,4-cyclodiphosphate + CMP (R05637, EC 4.6.1.12). Catalysed by 2-C-methyl-D-erythritol 2,4-cyclodiphosphate synthase: E1742_07560.
Step 6: 2-C-Methyl-D-erythritol 2,4-cyclodiphosphate <=> 1-Hydroxy-2-methyl-2-butenyl 4-diphosphate. 2-C-Methyl-D-erythritol 2,4-cyclodiphosphate + 2 Reduced ferredoxin <=> 1-Hydroxy-2-methyl-2-butenyl 4-diphosphate + H2O + 2 Oxidized ferredoxin (R08689, EC 1.17.7.1). Catalysed by (E)-4-hydroxy-3-methylbut-2-enyl-diphosphate synthase: ispG (E1742_08230). Alternatively: 1-Hydroxy-2-methyl-2-butenyl 4-diphosphate + H2O + Oxidized flavodoxin <=> 2-C-Methyl-D-erythritol 2,4-cyclodiphosphate + Reduced flavodoxin (R10859, EC 1.17.7.3). Catalysed by (E)-4-hydroxy-3-methylbut-2-enyl-diphosphate synthase: ispG.
Step 7: 1-Hydroxy-2-methyl-2-butenyl 4-diphosphate <=> Isopentenyl diphosphate. 1-Hydroxy-2-methyl-2-butenyl 4-diphosphate + 2 Reduced ferredoxin + 2 H+ <=> Isopentenyl diphosphate + 2 Oxidized ferredoxin + H2O (R05884, EC 1.17.7.4). Catalysed by 4-hydroxy-3-methylbut-2-en-1-yl diphosphate reductase: ispH (E1742_10355).
Step 8: Isopentenyl diphosphate <=> Dimethylallyl diphosphate. Reaction R01123. No gene is listed for this step.

## Riboflavin biosynthesis, plants and bacteria, GTP => riboflavin/FMN/FAD (module M00125, partly present)
Step 1: GTP <=> 2,5-Diamino-6-(5-phospho-D-ribosylamino)pyrimidin-4(3H)-one. GTP + 4 H2O <=> Formate + 2,5-Diamino-6-(5-phospho-D-ribosylamino)pyrimidin-4(3H)-one + 2 Orthophosphate (R00425, EC 3.5.4.25). Catalysed by GTP cyclohydrolase II: ribA (E1742_07495); 3,4-dihydroxy 2-butanone 4-phosphate synthase / GTP cyclohydrolase II: ribB (E1742_24305).
Step 2: 2,5-Diamino-6-(5-phospho-D-ribosylamino)pyrimidin-4(3H)-one <=> 5-Amino-6-(5'-phosphoribosylamino)uracil. 2,5-Diamino-6-(5-phospho-D-ribosylamino)pyrimidin-4(3H)-one + H2O <=> 5-Amino-6-(5'-phosphoribosylamino)uracil + Ammonia (R03459, EC 3.5.4.26). Catalysed by diaminohydroxyphosphoribosylaminopyrimidine deaminase / 5-amino-6-(5-phosphoribosylamino)uracil reductase: ribD (E1742_24265).
Step 3: 5-Amino-6-(5'-phosphoribosylamino)uracil <=> 5-Amino-6-(5'-phospho-D-ribitylamino)uracil. 5-Amino-6-(5'-phospho-D-ribitylamino)uracil + NADP+ <=> 5-Amino-6-(5'-phosphoribosylamino)uracil + NADPH + H+ (R03458, EC 1.1.1.193). Catalysed by diaminohydroxyphosphoribosylaminopyrimidine deaminase / 5-amino-6-(5-phosphoribosylamino)uracil reductase: ribD.
Step 4: 5-Amino-6-(5'-phospho-D-ribitylamino)uracil <=> 5-Amino-6-(1-D-ribitylamino)uracil. 5-Amino-6-(5'-phospho-D-ribitylamino)uracil + H2O <=> 5-Amino-6-(1-D-ribitylamino)uracil + Orthophosphate (R07280, EC 3.1.3.104). Catalysed by FMN hydrolase / 5-amino-6-(5-phospho-D-ribitylamino)uracil phosphatase: E1742_14165.
Step 5: New starting compound: D-Ribulose 5-phosphate <=> L-3,4-Dihydroxybutan-2-one 4-phosphate. D-Ribulose 5-phosphate <=> L-3,4-Dihydroxybutan-2-one 4-phosphate + Formate (R07281, EC 4.1.99.12). Catalysed by 3,4-dihydroxy 2-butanone 4-phosphate synthase: ribB (E1742_07140); 3,4-dihydroxy 2-butanone 4-phosphate synthase / GTP cyclohydrolase II: ribB.
Step 6: 5-Amino-6-(1-D-ribitylamino)uracil + L-3,4-Dihydroxybutan-2-one 4-phosphate <=> 6,7-Dimethyl-8-(D-ribityl)lumazine. 5-Amino-6-(1-D-ribitylamino)uracil + L-3,4-Dihydroxybutan-2-one 4-phosphate <=> 6,7-Dimethyl-8-(D-ribityl)lumazine + 2 H2O + Orthophosphate (R04457, EC 2.5.1.78). Catalysed by 6,7-dimethyl-8-ribityllumazine synthase: E1742_24310.
Step 7: 6,7-Dimethyl-8-(D-ribityl)lumazine <=> Riboflavin. 2 6,7-Dimethyl-8-(D-ribityl)lumazine <=> Riboflavin + 5-Amino-6-(1-D-ribitylamino)uracil (R00066, EC 2.5.1.9). Catalysed by riboflavin synthase: E1742_24270.
Step 8: Riboflavin <=> FMN. Reaction R00549. No gene is listed for this step.
Step 9: FMN <=> FAD. Reaction R00161. No gene is listed for this step.

## De novo pyrimidine biosynthesis, glutamine (+ PRPP) => UMP (module M00051, partly present)
Step 1: L-Glutamine <=> Carbamoyl phosphate. 2 ATP + L-Glutamine + HCO3- + H2O <=> 2 ADP + Orthophosphate + L-Glutamate + Carbamoyl phosphate (R00575, EC 6.3.5.5). Catalysed by carbamoyl-phosphate synthase large subunit: carB (E1742_25675); carbamoyl-phosphate synthase small subunit: carA (E1742_25670).
Step 2: Carbamoyl phosphate <=> N-Carbamoyl-L-aspartate. Carbamoyl phosphate + L-Aspartate <=> Orthophosphate + N-Carbamoyl-L-aspartate (R01397, EC 2.1.3.2). Catalysed by aspartate carbamoyltransferase catalytic subunit: E1742_12100.
Step 3: N-Carbamoyl-L-aspartate <=> (S)-Dihydroorotate. (S)-Dihydroorotate + H2O <=> N-Carbamoyl-L-aspartate (R01993, EC 3.5.2.3). Catalysed by dihydroorotase: E1742_12095, pyrC (E1742_14695).
Step 4: (S)-Dihydroorotate <=> Orotate. (S)-Dihydroorotate + Quinone <=> Orotate + Hydroquinone (R01868, EC 1.3.5.2). Catalysed by dihydroorotate dehydrogenase: E1742_10245.
Step 5: Orotate + 5-Phospho-alpha-D-ribose 1-diphosphate <=> Orotidine 5'-phosphate. Orotidine 5'-phosphate + Diphosphate <=> Orotate + 5-Phospho-alpha-D-ribose 1-diphosphate (R01870, EC 2.4.2.10). Catalysed by orotate phosphoribosyltransferase: pyrE (E1742_20030).
Step 6: Orotidine 5'-phosphate <=> UMP. Orotidine 5'-phosphate <=> UMP + CO2 (R00965, EC 4.1.1.23). Catalysed by orotidine-5'-phosphate decarboxylase: pyrF (E1742_22425).

## Leucine degradation, leucine => acetoacetate + acetyl-CoA (module M00036, partly present)
Step 1: L-Leucine <=> 4-Methyl-2-oxopentanoate. L-Leucine + 2-Oxoglutarate <=> 4-Methyl-2-oxopentanoate + L-Glutamate (R01090, EC 2.6.1.42). Catalysed by branched-chain amino acid aminotransferase: E1742_24640.
Step 2: 4-Methyl-2-oxopentanoate + Enzyme N6-(lipoyl)lysine => [Dihydrolipoyllysine-residue (2-methylpropanoyl)transferase] S-(3-methylbutanoyl)dihydrolipoyllysine. Reaction R07601 then R07602. No gene is listed for this step.
Step 3: [Dihydrolipoyllysine-residue (2-methylpropanoyl)transferase] S-(3-methylbutanoyl)dihydrolipoyllysine <=> 3-Methylbutanoyl-CoA + Enzyme N6-(dihydrolipoyl)lysine. Reaction R04097. No gene is listed for this step.
Step 4: Enzyme N6-(dihydrolipoyl)lysine <=> Enzyme N6-(lipoyl)lysine. Reaction R07618 (lpdA, E1742_16975), as in step 6 of module M00009.
Step 5: From the product of step 3: 3-Methylbutanoyl-CoA <=> 3-Methylcrotonyl-CoA. 3-Methylbutanoyl-CoA + FAD <=> 3-Methylcrotonyl-CoA + FADH2 (R04095, EC 1.3.8.4, 1.3.8.7). Catalysed by acyl-CoA dehydrogenase: E1742_01385, E1742_14745, E1742_23320; isovaleryl-CoA dehydrogenase: E1742_01165, E1742_16720.
Step 6: 3-Methylcrotonyl-CoA <=> 3-Methylglutaconyl-CoA. ATP + 3-Methylcrotonyl-CoA + HCO3- <=> ADP + Orthophosphate + 3-Methylglutaconyl-CoA (R04138, EC 6.4.1.4). Catalysed by 3-methylcrotonyl-CoA carboxylase alpha subunit: E1742_16550; 3-methylcrotonyl-CoA carboxylase beta subunit: E1742_16580.
Step 7: 3-Methylglutaconyl-CoA <=> (S)-3-Hydroxy-3-methylglutaryl-CoA. (S)-3-Hydroxy-3-methylglutaryl-CoA <=> 3-Methylglutaconyl-CoA + H2O (R02085, EC 4.2.1.18). Catalysed by methylglutaconyl-CoA hydratase: E1742_16575.
Step 8: (S)-3-Hydroxy-3-methylglutaryl-CoA <=> Acetoacetate. (S)-3-Hydroxy-3-methylglutaryl-CoA <=> Acetyl-CoA + Acetoacetate (R01360, EC 4.1.3.4). Catalysed by hydroxymethylglutaryl-CoA lyase: E1742_16540.

## Phenylacetate degradation, phenylaxetate => acetyl-CoA/succinyl-CoA (module M00878, partly present)
Step 1: Phenylacetic acid <=> Phenylacetyl-CoA. ATP + Phenylacetic acid + CoA <=> AMP + Diphosphate + Phenylacetyl-CoA (R02539, EC 6.2.1.30). Catalysed by phenylacetate-CoA ligase: paaF (E1742_12670).
Step 2: Phenylacetyl-CoA <=> 2-(1,2-Epoxy-1,2-dihydrophenyl)acetyl-CoA. Phenylacetyl-CoA + Oxygen + NADPH + H+ <=> 2-(1,2-Epoxy-1,2-dihydrophenyl)acetyl-CoA + H2O + NADP+ (R09838, EC 1.14.13.149). Catalysed by ring-1,2-phenylacetyl-CoA epoxidase subunit PaaA: paaA (E1742_12710); ring-1,2-phenylacetyl-CoA epoxidase subunit PaaB: E1742_12705; ring-1,2-phenylacetyl-CoA epoxidase subunit PaaC: paaI (E1742_12700); ring-1,2-phenylacetyl-CoA epoxidase subunit PaaD: paaJ (E1742_12695); ring-1,2-phenylacetyl-CoA epoxidase subunit PaaE: paaK (E1742_12690).
Step 3: 2-(1,2-Epoxy-1,2-dihydrophenyl)acetyl-CoA <=> 2-Oxepin-2(3H)-ylideneacetyl-CoA. Reaction R09837. No gene is listed for this step.
Step 4: 2-Oxepin-2(3H)-ylideneacetyl-CoA <=> 3-Oxo-5,6-dehydrosuberyl-CoA semialdehyde. 2-Oxepin-2(3H)-ylideneacetyl-CoA + H2O <=> 3-Oxo-5,6-dehydrosuberyl-CoA semialdehyde (R09836, EC 3.3.2.12). Catalysed by oxepin-CoA hydrolase / 3-oxo-5,6-dehydrosuberyl-CoA semialdehyde dehydrogenase: paaZ (E1742_12655).
Step 5: 3-Oxo-5,6-dehydrosuberyl-CoA semialdehyde <=> 3-Oxo-5,6-dehydrosuberyl-CoA. 3-Oxo-5,6-dehydrosuberyl-CoA semialdehyde + NADP+ + H2O <=> 3-Oxo-5,6-dehydrosuberyl-CoA + NADPH + H+ (R09820, EC 1.2.1.91). Catalysed by oxepin-CoA hydrolase / 3-oxo-5,6-dehydrosuberyl-CoA semialdehyde dehydrogenase: paaZ.
Step 6: 3-Oxo-5,6-dehydrosuberyl-CoA <=> 5-Carboxy-2-pentenoyl-CoA. Reaction R09839. No gene is listed for this step.
Step 7: 5-Carboxy-2-pentenoyl-CoA <=> (3S)-3-Hydroxyadipyl-CoA. Reaction R06942. No gene is listed for this step.
Step 8: (3S)-3-Hydroxyadipyl-CoA <=> 3-Oxoadipyl-CoA. (3S)-3-Hydroxyadipyl-CoA + NAD+ <=> 3-Oxoadipyl-CoA + NADH + H+ (R06941, EC 1.1.1.157). Catalysed by 3-hydroxybutyryl-CoA dehydrogenase: paaC (E1742_12680).
Step 9: 3-Oxoadipyl-CoA <=> Succinyl-CoA. Succinyl-CoA + Acetyl-CoA <=> CoA + 3-Oxoadipyl-CoA (R00829, EC 2.3.1.16). Catalysed by acetyl-CoA acyltransferase: E1742_19100.

## Thiamine biosynthesis, prokaryotes, AIR (+ DXP/tyrosine) => TMP/TPP (module M00127, partly present)
Step 1: Sulfur-carrier protein <=> Adenylyl-[sulfur-carrier protein]. Reaction R07459. No gene is listed for this step.
Step 2: Adenylyl-[sulfur-carrier protein] <=> Thiocarboxy-[sulfur-carrier protein]. Reaction R07461. No gene is listed for this step.
Step 3: New starting compound: L-Tyrosine <=> Iminoglycine. Reaction R10246. No gene is listed for this step.
Step 4: 1-Deoxy-D-xylulose 5-phosphate + Iminoglycine + Thiocarboxy-[sulfur-carrier protein] <=> 2-[(2R,5Z)-2-Carboxy-4-methylthiazol-5(2H)-ylidene]ethyl phosphate. 1-Deoxy-D-xylulose 5-phosphate + Iminoglycine + Thiocarboxy-[sulfur-carrier protein] <=> 2-[(2R,5Z)-2-Carboxy-4-methylthiazol-5(2H)-ylidene]ethyl phosphate + Sulfur-carrier protein + 2 H2O (R10247, EC 2.8.1.10). Catalysed by thiazole synthase: E1742_20460.
Step 5: 2-[(2R,5Z)-2-Carboxy-4-methylthiazol-5(2H)-ylidene]ethyl phosphate <=> 2-(2-Carboxy-4-methylthiazol-5-yl)ethyl phosphate. Reaction R09977. No gene is listed for this step.
Step 6: New starting compound: Aminoimidazole ribotide <=> 4-Amino-2-methyl-5-(phosphooxymethyl)pyrimidine. Aminoimidazole ribotide + S-Adenosyl-L-methionine <=> 4-Amino-2-methyl-5-(phosphooxymethyl)pyrimidine + 5'-Deoxyadenosine + L-Methionine + Formate + CO (R03472, EC 4.1.99.17). Catalysed by phosphomethylpyrimidine synthase: thiC (E1742_20450).
Step 7: 4-Amino-2-methyl-5-(phosphooxymethyl)pyrimidine <=> 4-Amino-5-hydroxymethyl-2-methylpyrimidine diphosphate. ATP + 4-Amino-2-methyl-5-(phosphooxymethyl)pyrimidine <=> ADP + 4-Amino-5-hydroxymethyl-2-methylpyrimidine diphosphate (R04509, EC 2.7.4.7). Catalysed by hydroxymethylpyrimidine/phosphomethylpyrimidine kinase: E1742_12160, E1742_20465.
Step 8: 4-Amino-5-hydroxymethyl-2-methylpyrimidine diphosphate + 2-(2-Carboxy-4-methylthiazol-5-yl)ethyl phosphate <=> Thiamin monophosphate. 4-Amino-5-hydroxymethyl-2-methylpyrimidine diphosphate + 2-(2-Carboxy-4-methylthiazol-5-yl)ethyl phosphate <=> Thiamin monophosphate + Diphosphate + CO2 (R10712, EC 2.5.1.3). Catalysed by thiamine-phosphate pyrophosphorylase: E1742_20470.
Step 9: Thiamin monophosphate <=> Thiamin diphosphate. ATP + Thiamin monophosphate <=> ADP + Thiamin diphosphate (R00617, EC 2.7.4.16). Catalysed by thiamine-monophosphate kinase: thiL (E1742_13195).

## Pyridoxal phosphate biosynthesis, erythrose-4P => pyridoxal-P (module M00124, partly present)
Step 1: D-Erythrose 4-phosphate <=> 4-Phospho-D-erythronate. Reaction R01825. No gene is listed for this step.
Step 2: 4-Phospho-D-erythronate <=> 2-Oxo-3-hydroxy-4-phosphobutanoate. Reaction R04210. No gene is listed for this step.
Step 3: 2-Oxo-3-hydroxy-4-phosphobutanoate <=> O-Phospho-4-hydroxy-L-threonine. O-Phospho-4-hydroxy-L-threonine + 2-Oxoglutarate <=> 2-Oxo-3-hydroxy-4-phosphobutanoate + L-Glutamate (R05085, EC 2.6.1.52). Catalysed by phosphoserine aminotransferase: serC.
Step 4: O-Phospho-4-hydroxy-L-threonine <=> 2-Amino-3-oxo-4-phosphonooxybutyrate. O-Phospho-4-hydroxy-L-threonine + NAD+ <=> 2-Amino-3-oxo-4-phosphonooxybutyrate + NADH + H+ (R05681, EC 1.1.1.262). Catalysed by 4-hydroxythreonine-4-phosphate dehydrogenase: pdxA (E1742_14190).
Step 5: 2-Amino-3-oxo-4-phosphonooxybutyrate <=> 3-Amino-2-oxopropyl phosphate. 2-Amino-3-oxo-4-phosphonooxybutyrate <=> 3-Amino-2-oxopropyl phosphate + CO2 (R07406, EC 1.1.1.262). Catalysed by 4-hydroxythreonine-4-phosphate dehydrogenase: pdxA.
Step 6: 3-Amino-2-oxopropyl phosphate <=> Pyridoxine phosphate. 3-Amino-2-oxopropyl phosphate + 1-Deoxy-D-xylulose 5-phosphate <=> Pyridoxine phosphate + Orthophosphate + 2 H2O (R05838, EC 2.6.99.2). Catalysed by pyridoxine 5-phosphate synthase: pdxJ (E1742_06565).
Step 7: Pyridoxine phosphate <=> Pyridoxal phosphate. Pyridoxine phosphate + Oxygen <=> Hydrogen peroxide + Pyridoxal phosphate (R00278, EC 1.4.3.5). Catalysed by pyridoxamine 5'-phosphate oxidase: pdxH (E1742_13285).

## Shikimate pathway, phosphoenolpyruvate + erythrose-4P => chorismate (module M00022, partly present)
Step 1: Phosphoenolpyruvate + D-Erythrose 4-phosphate <=> 2-Dehydro-3-deoxy-D-arabino-heptonate 7-phosphate. Phosphoenolpyruvate + D-Erythrose 4-phosphate + H2O <=> 2-Dehydro-3-deoxy-D-arabino-heptonate 7-phosphate + Orthophosphate (R01826, EC 2.5.1.54). Catalysed by 3-deoxy-7-phosphoheptulonate synthase: E1742_11680, aroG (E1742_21950).
